Gut microbiome atlas model msp_0212: Cysteine and methionine metabolism
Organism: Dialister invisus (metagenomic species pangenome msp_0212)
25 reactions.
The model file names no subsystems; reactions are grouped by the subsystem or pathway that their identifiers have in BiGG, VMH, KEGG or MetaCyc, so a group may be only a fragment of its pathway.

- L-Serine <=> H2O + Dehydroalanine in the cytosol. L-Serine hydro-lyase (deaminating) (EC 4.3.1.17), no gene assigned.
- H2O + O-Succinyl-L-homoserine => NH3 + Succinate + H+ + 2-Oxobutyrate in the cytosol. O-Succinyl-L-homoserine succinate-lyase (adding cysteine) (EC 2.5.1.48, 4.2.99.9), no gene assigned.
- H2O + L-Methionine <=> NH3 + 2-Oxobutyrate + MTTL in the cytosol. L-Methionine methanethiol-lyase (deaminating) (EC 4.4.1.11), no gene assigned.
- H2O + D-Cysteine => NH3 + Pyruvate + H2S in the cytosol. D-Cysteine sulfide-lyase (deaminating) (EC 4.4.1.15), no gene assigned.
- H2O + L-Cystine <=> NH3 + Pyruvate + Thiocysteine in the cytosol. L-Cystine Lysteine-lyase (deaminating) (EC 4.4.1.1, 4.4.1.8), no gene assigned.
- H2S + O-Acetyl-L-serine => Acetate + H+ + L-Cysteine in the cytosol. O3-Acetyl-L-serine acetate-lyase (adding hydrogen sulfide) (EC 2.5.1.47, 2.5.1.65, 4.2.99.8), no gene assigned.
- L-Cysteine + O-Acetyl-L-homoserine <=> Acetate + Cystathionine in the cytosol. O-Acetyl-L-homoserine succinate-lyase (adding cysteine) (EC 2.5.1.49, 4.2.99.9), no gene assigned.
- H2O + L-Cysteine => NH3 + Pyruvate + H2S in the cytosol. L-Cysteine L-homocysteine-lyase (deaminating) (EC 4.1.99.1, 4.4.1.1, 4.4.1.8), no gene assigned.
- H2S + O-Acetyl-L-homoserine => Acetate + H+ + Homocysteine in the cytosol. O-Acetyl-L-homoserine acetate-lyase (adding methanethiol) (EC 2.5.1.49, 4.2.99.8, 4.2.99.10), no gene assigned.
- Adenosine + Homocysteine => H2O + S-Adenosyl-homocysteine in the cytosol. S-Adenosyl-L-homocysteine hydrolase (EC 3.3.1.1), no gene assigned.
- H2O + S-Adenosyl-homocysteine <=> Adenine + S-Ribosylhomocysteine in the cytosol. S-Adenosyl-L-homocysteine homocysteinylribohydrolase (EC 3.2.2.9), no gene assigned.
- Phosphate + H+ + 5-Methylthioadenosine <=> Adenine + methylthioribose-1-phosphate in the cytosol. 5'-Methylthioadenosine:orthophosphate (EC 2.4.2.28), no gene assigned.
- methylthioribose-1-phosphate <=> methylthioribulose-1-phosphate in the cytosol. 5-Methylthio-5-deoxy-D-ribose-1-phosphate ketol-isomerase (EC 5.3.1.23), no gene assigned.
- methylthioribulose-1-phosphate => H2O + 2,3-diketo5-methylthio-1-phosphopentane in the cytosol. S-Methyl-5-thio-D-ribulose-1-phosphate hydro-lyase (EC 4.2.1.109), no gene assigned.
- 5-Methyltetrahydrofolate + Homocysteine => L-Methionine + Tetrahydrofolate in the cytosol. 5-Methyltetrahydrofolate:L-homocysteine S-methyltransferase (EC 2.1.1.13, 2.1.1.14), no gene assigned.
- H2O + ATP + L-Methionine <=> Phosphate + PPi + S-Adenosyl-L-methionine in the cytosol. ATP:L-methione S-adenosyltransferase (EC 2.5.1.6), no gene assigned.
- S-Adenosyl-L-methionine + H+ => CO2 + S-Adenosylmethioninamine in the cytosol. S-Adenosyl-L-methionine carboxy-lyase (EC 4.1.1.50), no gene assigned.
- Putrescine + S-Adenosylmethioninamine => H+ + 5-Methylthioadenosine + Spermidine in the cytosol. S-Adenosylmethioninamine:putrescine 3-aminopropyltransferase (EC 2.5.1.16), no gene assigned.
- S-Adenosyl-L-methionine + DNA cytosine => S-Adenosyl-homocysteine + H+ + DNA 5-methylcytosine in the cytosol. S-Adenosyl-L-methionine:DNA (cytosine-5-)-methyltransferase (EC 2.1.1.37), no gene assigned.
- L-Glutamate + 4-methylthio 2-oxobutyrate <=> 2-Oxoglutarate + L-Methionine in the cytosol. 2-keto-4-methylthiobutyrate transamination (EC 2.6.1.5, 2.6.1.57), no gene assigned.
- H2S + O-Succinyl-L-homoserine => Succinate + H+ + Homocysteine in the cytosol. O-Succinyl-L-homoserine succinate-lyase (adding cysteine) (EC 2.5.1.48, 4.2.99.9, 2.5.1.-), no gene assigned.
- O2 + L-Cysteine => H+ + 3-Sulfinoalanine in the cytosol. L-Cysteine:oxygen oxidoreductase (EC 1.13.11.20), no gene assigned.
- NADH + H+ + Mercaptopyruvate => NAD + 3-Mercaptolactate in the cytosol. 3-Mercaptolactate:NAD+ oxidoreductase (EC 1.1.1.27), no gene assigned.
- H2S2O3 + O-Acetyl-L-homoserine + trdrd => Acetate + Sulfite + Homocysteine + trdox in the cytosol. O-Acetyl-L-homoserine acetate-lyase (adding methanethiol) (EC 2.5.1.49), no gene assigned.
- H2O + L-Cysteate => NH3 + Pyruvate + Sulfite in the cytosol. L-cysteate bisulfite-lyase (deaminating) (EC 4.4.1.25), no gene assigned.